Pathway: Metabolic pathways - Kwoniella shivajii (part 2 of 8)
KEGG pathway ksh01100
Organism: Kwoniella shivajii (Eukaryotes > Fungi > Basidiomycetes > Tremellomycetes)
Genes are placed on KEGG's reference pathway by orthology. The organism may not use every step.

## Lysine biosynthesis, AAA pathway, 2-oxoglutarate => 2-aminoadipate => lysine (module M00030, complete in this genome)
Step 7: L-2-Aminoadipate adenylate <=> alpha-Aminoadipoyl-S-acyl enzyme. L-2-Aminoadipate adenylate + Holo-Lys2 <=> alpha-Aminoadipoyl-S-acyl enzyme + AMP (R04863, EC 1.2.1.95). Catalysed by L-2-aminoadipate reductase: IL334_005720.
Step 8: alpha-Aminoadipoyl-S-acyl enzyme <=> L-2-Aminoadipate 6-semialdehyde. alpha-Aminoadipoyl-S-acyl enzyme + NADPH + H+ <=> L-2-Aminoadipate 6-semialdehyde + Holo-Lys2 + NADP+ (R04390, EC 1.2.1.95). Catalysed by L-2-aminoadipate reductase: IL334_005720.
Step 9: L-2-Aminoadipate 6-semialdehyde <=> N6-(L-1,3-Dicarboxypropyl)-L-lysine. N6-(L-1,3-Dicarboxypropyl)-L-lysine + NADP+ + H2O <=> L-Glutamate + L-2-Aminoadipate 6-semialdehyde + NADPH + H+ (R02315, EC 1.5.1.10). Catalysed by spermidine synthase / saccharopine dehydrogenase (NADP+, L-glutamate-forming): IL334_005615 (87957746).
Step 10: N6-(L-1,3-Dicarboxypropyl)-L-lysine <=> L-Lysine. N6-(L-1,3-Dicarboxypropyl)-L-lysine + NAD+ + H2O <=> L-Lysine + 2-Oxoglutarate + NADH + H+ (R00715, EC 1.5.1.7). Catalysed by saccharopine dehydrogenase (NAD+, L-lysine forming): IL334_004624 (87956755).

## Glycolysis (Embden-Meyerhof pathway), glucose => pyruvate (module M00001, complete in this genome)
Step 1: alpha-D-Glucose <=> alpha-D-Glucose 6-phosphate. ATP + alpha-D-Glucose <=> ADP + alpha-D-Glucose 6-phosphate (R01786, EC 2.7.1.1). Catalysed by hexokinase: IL334_002315 (87954446), IL334_004145 (87956276).
Step 2: alpha-D-Glucose 6-phosphate <=> D-Fructose 6-phosphate. Reaction R13199 (IL334_004247), as in step 9 of module M00004.
Step 3: D-Fructose 6-phosphate <=> D-Fructose 1,6-bisphosphate. ATP + D-Fructose 6-phosphate <=> ADP + D-Fructose 1,6-bisphosphate (R00756, EC 2.7.1.11). Catalysed by 6-phosphofructokinase 1: IL334_001664 (87953795).
Step 4: D-Fructose 1,6-bisphosphate <=> Glycerone phosphate + D-Glyceraldehyde 3-phosphate (R01068, EC 4.1.2.13). Catalysed by fructose-bisphosphate aldolase, class II: IL334_003836 (87955967), IL334_007737 (87959867).
Step 5: Glycerone phosphate <=> D-Glyceraldehyde 3-phosphate. D-Glyceraldehyde 3-phosphate <=> Glycerone phosphate (R01015, EC 5.3.1.1). Catalysed by triosephosphate isomerase (TIM): IL334_005223 (87957354).
Step 6: D-Glyceraldehyde 3-phosphate <=> 3-Phospho-D-glyceroyl phosphate. D-Glyceraldehyde 3-phosphate + Orthophosphate + NAD+ <=> 3-Phospho-D-glyceroyl phosphate + NADH + H+ (R01061, EC 1.2.1.12). Catalysed by glyceraldehyde 3-phosphate dehydrogenase (phosphorylating): IL334_001396 (87953527), IL334_005900 (87958030).
Step 7: 3-Phospho-D-glyceroyl phosphate <=> 3-Phospho-D-glycerate. ATP + 3-Phospho-D-glycerate <=> ADP + 3-Phospho-D-glyceroyl phosphate (R01512, EC 2.7.2.3). Catalysed by phosphoglycerate kinase: IL334_005509 (87957640).
Step 8: 3-Phospho-D-glycerate <=> 2-Phospho-D-glycerate. 2-Phospho-D-glycerate <=> 3-Phospho-D-glycerate (R01518, EC 5.4.2.12). Catalysed by 2,3-bisphosphoglycerate-independent phosphoglycerate mutase: IL334_000780 (87952911).
Step 9: 2-Phospho-D-glycerate <=> Phosphoenolpyruvate. 2-Phospho-D-glycerate <=> Phosphoenolpyruvate + H2O (R00658, EC 4.2.1.11). Catalysed by enolase 1/2/3: IL334_002960 (87955091).
Step 10: Phosphoenolpyruvate <=> Pyruvate. ATP + Pyruvate <=> ADP + Phosphoenolpyruvate (R00200, EC 2.7.1.40). Catalysed by pyruvate kinase: IL334_007816 (87959946).

## Leucine degradation, leucine => acetoacetate + acetyl-CoA (module M00036, complete in this genome)
Step 1: L-Leucine <=> 4-Methyl-2-oxopentanoate. L-Leucine + 2-Oxoglutarate <=> 4-Methyl-2-oxopentanoate + L-Glutamate (R01090, EC 2.6.1.42). Catalysed by branched-chain amino acid aminotransferase: IL334_000012, IL334_005067.
Step 2: 4-Methyl-2-oxopentanoate + Enzyme N6-(lipoyl)lysine => [Dihydrolipoyllysine-residue (2-methylpropanoyl)transferase] S-(3-methylbutanoyl)dihydrolipoyllysine. 4-Methyl-2-oxopentanoate + Thiamin diphosphate <=> 3-Methyl-1-hydroxybutyl-ThPP + CO2 (R07601, EC 1.2.4.4). Catalysed by 2-oxoisovalerate dehydrogenase E1 component subunit alpha: IL334_006589 (87958719); 2-oxoisovalerate dehydrogenase E1 component subunit beta: IL334_003487 (87955618). Then: 3-Methyl-1-hydroxybutyl-ThPP + Enzyme N6-(lipoyl)lysine <=> [Dihydrolipoyllysine-residue (2-methylpropanoyl)transferase] S-(3-methylbutanoyl)dihydrolipoyllysine + Thiamin diphosphate (R07602, EC 1.2.4.4). Catalysed by 2-oxoisovalerate dehydrogenase E1 component subunit alpha: IL334_006589; 2-oxoisovalerate dehydrogenase E1 component subunit beta: IL334_003487.
Step 3: [Dihydrolipoyllysine-residue (2-methylpropanoyl)transferase] S-(3-methylbutanoyl)dihydrolipoyllysine <=> 3-Methylbutanoyl-CoA + Enzyme N6-(dihydrolipoyl)lysine. 3-Methylbutanoyl-CoA + Enzyme N6-(dihydrolipoyl)lysine <=> CoA + [Dihydrolipoyllysine-residue (2-methylpropanoyl)transferase] S-(3-methylbutanoyl)dihydrolipoyllysine (R04097, EC 2.3.1.168). Catalysed by 2-oxoisovalerate dehydrogenase E2 component (dihydrolipoyl transacylase): IL334_000129 (87952260).
Step 4: Enzyme N6-(dihydrolipoyl)lysine <=> Enzyme N6-(lipoyl)lysine. Reaction R07618 (IL334_001953), as in step 6 of module M00009.
Step 5: From the product of step 3: 3-Methylbutanoyl-CoA <=> 3-Methylcrotonyl-CoA. 3-Methylbutanoyl-CoA + FAD <=> 3-Methylcrotonyl-CoA + FADH2 (R04095, EC 1.3.8.4, 1.3.8.7). Catalysed by acyl-CoA dehydrogenase: IL334_000788, IL334_001652; isovaleryl-CoA dehydrogenase: IL334_000174 (87952305).
Step 6: 3-Methylcrotonyl-CoA <=> 3-Methylglutaconyl-CoA. ATP + 3-Methylcrotonyl-CoA + HCO3- <=> ADP + Orthophosphate + 3-Methylglutaconyl-CoA (R04138, EC 6.4.1.4). Catalysed by 3-methylcrotonyl-CoA carboxylase alpha subunit: IL334_007702 (87959832); 3-methylcrotonyl-CoA carboxylase beta subunit: IL334_002455 (87954586).
Step 7: 3-Methylglutaconyl-CoA <=> (S)-3-Hydroxy-3-methylglutaryl-CoA. (S)-3-Hydroxy-3-methylglutaryl-CoA <=> 3-Methylglutaconyl-CoA + H2O (R02085, EC 4.2.1.18). Catalysed by methylglutaconyl-CoA hydratase: IL334_003404 (87955535).
Step 8: (S)-3-Hydroxy-3-methylglutaryl-CoA <=> Acetoacetate. (S)-3-Hydroxy-3-methylglutaryl-CoA <=> Acetyl-CoA + Acetoacetate (R01360, EC 4.1.3.4). Catalysed by hydroxymethylglutaryl-CoA lyase: IL334_002949 (87955080).

## Deoxyribonucleotide biosynthesis, ADP/GDP/CDP/UDP => dATP/dGTP/dCTP/dUTP (module M00053, complete in this genome)
Step 1: ADP <=> dADP. dADP + Thioredoxin disulfide + H2O <=> Thioredoxin + ADP (R02017, EC 1.17.4.1). Catalysed by ribonucleoside-diphosphate reductase subunit M1: IL334_005393 (87957524); ribonucleoside-diphosphate reductase subunit M2: IL334_000470 (87952601), IL334_006343 (87958473).
Step 2: dADP <=> dATP. ATP + dADP <=> ADP + dATP (R01137, EC 2.7.4.6). Catalysed by nucleoside-diphosphate kinase: IL334_001760 (87953891), IL334_006586 (87958716).
Step 3: New starting compound: GDP <=> dGDP. dGDP + Thioredoxin disulfide + H2O <=> GDP + Thioredoxin (R02019, EC 1.17.4.1). Catalysed by ribonucleoside-diphosphate reductase subunit M1: IL334_005393; ribonucleoside-diphosphate reductase subunit M2: IL334_000470, IL334_006343.
Step 4: dGDP <=> dGTP. ATP + dGDP <=> ADP + dGTP (R01857, EC 2.7.4.6). Catalysed by nucleoside-diphosphate kinase: IL334_001760, IL334_006586.
Step 5: New starting compound: CDP <=> dCDP. dCDP + Thioredoxin disulfide + H2O <=> Thioredoxin + CDP (R02024, EC 1.17.4.1). Catalysed by ribonucleoside-diphosphate reductase subunit M1: IL334_005393; ribonucleoside-diphosphate reductase subunit M2: IL334_000470, IL334_006343.
Step 6: dCDP <=> dCTP. ATP + dCDP <=> ADP + dCTP (R02326, EC 2.7.4.6). Catalysed by nucleoside-diphosphate kinase: IL334_001760, IL334_006586.
Step 7: New starting compound: UDP <=> dUDP. dUDP + Thioredoxin disulfide + H2O <=> Thioredoxin + UDP (R02018, EC 1.17.4.1). Catalysed by ribonucleoside-diphosphate reductase subunit M1: IL334_005393; ribonucleoside-diphosphate reductase subunit M2: IL334_000470, IL334_006343.
Step 8: dUDP <=> dUTP. ATP + dUDP <=> ADP + dUTP (R02331, EC 2.7.4.6). Catalysed by nucleoside-diphosphate kinase: IL334_001760, IL334_006586.

## Gluconeogenesis, oxaloacetate => fructose-6P (module M00003, complete in this genome)
Step 1: Oxaloacetate <=> Phosphoenolpyruvate. ATP + Oxaloacetate <=> ADP + Phosphoenolpyruvate + CO2 (R00341, EC 4.1.1.49). Catalysed by phosphoenolpyruvate carboxykinase (ATP): IL334_007255 (87959385).
Step 2: Phosphoenolpyruvate <=> 2-Phospho-D-glycerate. Reaction R00658 (IL334_002960), as in step 9 of module M00001.
Step 3: 2-Phospho-D-glycerate <=> 3-Phospho-D-glycerate. Reaction R01518 (IL334_000780), as in step 8 of module M00001.
Step 4: 3-Phospho-D-glycerate <=> 3-Phospho-D-glyceroyl phosphate. Reaction R01512 (IL334_005509), as in step 7 of module M00001.
Step 5: 3-Phospho-D-glyceroyl phosphate <=> D-Glyceraldehyde 3-phosphate. Reaction R01061 (IL334_001396, IL334_005900), as in step 6 of module M00001.
Step 6: D-Glyceraldehyde 3-phosphate <=> Glycerone phosphate. Reaction R01015 (IL334_005223), as in step 5 of module M00001.
Step 7: Glycerone phosphate + D-Glyceraldehyde 3-phosphate <=> D-Fructose 1,6-bisphosphate. Reaction R01068 (IL334_003836, IL334_007737), as in step 4 of module M00001.
Step 8: D-Fructose 1,6-bisphosphate <=> D-Fructose 6-phosphate. D-Fructose 1,6-bisphosphate + H2O <=> D-Fructose 6-phosphate + Orthophosphate (R00762, EC 3.1.3.11). Catalysed by fructose-1,6-bisphosphatase I: IL334_003124 (87955255).

## Heme biosynthesis, animals and fungi, glycine => heme (module M00868, complete in this genome)
Step 1: Glycine <=> 5-Aminolevulinate. Succinyl-CoA + Glycine <=> 5-Aminolevulinate + CoA + CO2 (R00830, EC 2.3.1.37). Catalysed by 5-aminolevulinate synthase: IL334_004313 (87956444).
Step 2: 5-Aminolevulinate <=> Porphobilinogen. 2 5-Aminolevulinate <=> Porphobilinogen + 2 H2O (R00036, EC 4.2.1.24). Catalysed by porphobilinogen synthase: IL334_003454 (87955585).
Step 3: Porphobilinogen <=> Hydroxymethylbilane. 4 Porphobilinogen + H2O <=> Hydroxymethylbilane + 4 Ammonia (R00084, EC 2.5.1.61). Catalysed by hydroxymethylbilane synthase: IL334_001117 (87953248).
Step 4: Hydroxymethylbilane <=> Uroporphyrinogen III. Hydroxymethylbilane <=> Uroporphyrinogen III + H2O (R03165, EC 4.2.1.75). Catalysed by uroporphyrinogen-III synthase: IL334_000531 (87952662).
Step 5: Uroporphyrinogen III <=> Coproporphyrinogen III. Uroporphyrinogen III <=> Coproporphyrinogen III + 4 CO2 (R03197, EC 4.1.1.37). Catalysed by uroporphyrinogen decarboxylase: IL334_003806 (87955937).
Step 6: Coproporphyrinogen III <=> Protoporphyrinogen IX. Coproporphyrinogen III + Oxygen <=> Protoporphyrinogen IX + 2 CO2 + 2 H2O (R03220, EC 1.3.3.3). Catalysed by coproporphyrinogen III oxidase: IL334_006422 (87958552).
Step 7: Protoporphyrinogen IX <=> Protoporphyrin. Protoporphyrinogen IX + 3 Oxygen <=> Protoporphyrin + 3 Hydrogen peroxide (R03222, EC 1.3.3.4). Catalysed by protoporphyrinogen/coproporphyrinogen III oxidase: IL334_007004 (87959134).
Step 8: Protoporphyrin <=> Heme. Protoporphyrin + Fe2+ <=> Heme + 2 H+ (R00310, EC 4.98.1.1). Catalysed by protoporphyrin/coproporphyrin ferrochelatase: IL334_006206 (87958336).

## Shikimate pathway, phosphoenolpyruvate + erythrose-4P => chorismate (module M00022, complete in this genome)
Step 1: Phosphoenolpyruvate + D-Erythrose 4-phosphate <=> 2-Dehydro-3-deoxy-D-arabino-heptonate 7-phosphate. Phosphoenolpyruvate + D-Erythrose 4-phosphate + H2O <=> 2-Dehydro-3-deoxy-D-arabino-heptonate 7-phosphate + Orthophosphate (R01826, EC 2.5.1.54). Catalysed by 3-deoxy-7-phosphoheptulonate synthase: IL334_000913 (87953044), IL334_002047 (87954178), IL334_007033 (87959163).
Step 2: 2-Dehydro-3-deoxy-D-arabino-heptonate 7-phosphate <=> 3-Dehydroquinate. 2-Dehydro-3-deoxy-D-arabino-heptonate 7-phosphate <=> 3-Dehydroquinate + Orthophosphate (R03083, EC 4.2.3.4). Catalysed by 3-dehydroquinate synthase: IL334_003005 (87955136); pentafunctional AROM polypeptide: IL334_004015 (87956146).
Step 3: 3-Dehydroquinate <=> 3-Dehydroshikimate. 3-Dehydroquinate <=> 3-Dehydroshikimate + H2O (R03084, EC 4.2.1.10). Catalysed by pentafunctional AROM polypeptide: IL334_004015.
Step 4: 3-Dehydroshikimate <=> Shikimate. Shikimate + NADP+ <=> 3-Dehydroshikimate + NADPH + H+ (R02413, EC 1.1.1.25). Catalysed by pentafunctional AROM polypeptide: IL334_004015.
Step 5: Shikimate <=> Shikimate 3-phosphate. ATP + Shikimate <=> ADP + Shikimate 3-phosphate (R02412, EC 2.7.1.71). Catalysed by pentafunctional AROM polypeptide: IL334_004015.
Step 6: Shikimate 3-phosphate <=> 5-O-(1-Carboxyvinyl)-3-phosphoshikimate. Phosphoenolpyruvate + Shikimate 3-phosphate <=> Orthophosphate + 5-O-(1-Carboxyvinyl)-3-phosphoshikimate (R03460, EC 2.5.1.19). Catalysed by pentafunctional AROM polypeptide: IL334_004015.
Step 7: 5-O-(1-Carboxyvinyl)-3-phosphoshikimate <=> Chorismate. 5-O-(1-Carboxyvinyl)-3-phosphoshikimate <=> Chorismate + Orthophosphate (R01714, EC 4.2.3.5). Catalysed by chorismate synthase: IL334_002415 (87954546).

## Ubiquinone biosynthesis, eukaryotes, 4-hydroxybenzoate + polyprenyl-PP => ubiquinone (module M00128, complete in this genome)
Step 1: 4-Hydroxybenzoate + all-trans-Polyprenyl diphosphate <=> 4-Hydroxy-3-polyprenylbenzoate. all-trans-Polyprenyl diphosphate + 4-Hydroxybenzoate <=> 4-Hydroxy-3-polyprenylbenzoate + Diphosphate (R05000, EC 2.5.1.39). Catalysed by 4-hydroxybenzoate polyprenyltransferase: IL334_002477 (87954608).
Step 2: 4-Hydroxy-3-polyprenylbenzoate <=> 3,4-Dihydroxy-5-polyprenylbenzoate. 4-Hydroxy-3-polyprenylbenzoate + 2 Reduced [2Fe-2S] ferredoxin + Oxygen + 2 H+ <=> 3,4-Dihydroxy-5-polyprenylbenzoate + 2 Oxidized [2Fe-2S] ferredoxin + H2O (R08770, EC 1.14.15.45). Catalysed by 4-hydroxy-3-polyprenylbenzoate 5-hydroxylase / 2-methoxy-6-polyprenylphenol 4-hydroxylase: IL334_007247 (87959377).
Step 3: 3,4-Dihydroxy-5-polyprenylbenzoate <=> 3-Methoxy-4-hydroxy-5-polyprenylbenzoate. 3,4-Dihydroxy-5-polyprenylbenzoate + S-Adenosyl-L-methionine <=> 3-Methoxy-4-hydroxy-5-polyprenylbenzoate + S-Adenosyl-L-homocysteine (R08771, EC 2.1.1.114). Catalysed by polyprenyldihydroxybenzoate methyltransferase / 3-demethylubiquinol 3-O-methyltransferase: IL334_001899 (87954030).
Step 4: 3-Methoxy-4-hydroxy-5-polyprenylbenzoate <=> 2-Polyprenyl-6-methoxyphenol. 3-Methoxy-4-hydroxy-5-polyprenylbenzoate <=> 2-Polyprenyl-6-methoxyphenol + CO2 (R08772, EC 4.1.1.130). Catalysed by 4-hydroxy-3-methoxy-5-polyprenylbenzoate decarboxylase: IL334_000361 (87952492).
Step 5: 2-Polyprenyl-6-methoxyphenol <=> 2-Methoxy-6-all-trans-polyprenyl-1,4-benzoquinol. 2-Polyprenyl-6-methoxyphenol + 2 Reduced [2Fe-2S] ferredoxin + Oxygen + 2 H+ <=> 2-Methoxy-6-all-trans-polyprenyl-1,4-benzoquinol + 2 Oxidized [2Fe-2S] ferredoxin + H2O (R13426, EC 1.14.15.46). Catalysed by 4-hydroxy-3-polyprenylbenzoate 5-hydroxylase / 2-methoxy-6-polyprenylphenol 4-hydroxylase: IL334_007247.
Step 6: 2-Methoxy-6-all-trans-polyprenyl-1,4-benzoquinol <=> 5-Methoxy-2-methyl-3-(all-trans-polyprenyl)benzene-1,4-diol. S-Adenosyl-L-methionine + 2-Methoxy-6-all-trans-polyprenyl-1,4-benzoquinol <=> S-Adenosyl-L-homocysteine + 5-Methoxy-2-methyl-3-(all-trans-polyprenyl)benzene-1,4-diol (R09737, EC 2.1.1.201). Catalysed by 2-methoxy-6-polyprenyl-1,4-benzoquinol methylase: IL334_003152 (87955283).
Step 7: 5-Methoxy-2-methyl-3-(all-trans-polyprenyl)benzene-1,4-diol => 2-Polyprenyl-3-methyl-6-methoxy-1,4-benzoquinone. Reaction R13456. No gene is listed for this step.
Step 8: 2-Polyprenyl-3-methyl-6-methoxy-1,4-benzoquinone <=> 2-Polyprenyl-3-methyl-5-hydroxy-6-methoxy-1,4-benzoquinone. 2-Polyprenyl-3-methyl-6-methoxy-1,4-benzoquinone + NADH + Oxygen <=> 2-Polyprenyl-3-methyl-5-hydroxy-6-methoxy-1,4-benzoquinone + NAD+ + H2O (R13408, EC 1.14.13.253). Catalysed by 3-demethoxyubiquinone 3-hydroxylase (NADH): IL334_001928 (87954059).
Step 9: 2-Polyprenyl-3-methyl-5-hydroxy-6-methoxy-1,4-benzoquinone <=> Ubiquinone. 2-Polyprenyl-3-methyl-5-hydroxy-6-methoxy-1,4-benzoquinone + S-Adenosyl-L-methionine <=> Ubiquinone + S-Adenosyl-L-homocysteine (R08781, EC 2.1.1.64). Catalysed by polyprenyldihydroxybenzoate methyltransferase / 3-demethylubiquinol 3-O-methyltransferase: IL334_001899.

## Tryptophan biosynthesis, chorismate => tryptophan (module M00023, complete in this genome)
Step 1: Chorismate <=> Anthranilate. Chorismate + Ammonia <=> Anthranilate + Pyruvate + H2O (R00985, EC 4.1.3.27). Catalysed by anthranilate synthase component I: IL334_005885 (87958015); anthranilate synthase / indole-3-glycerol phosphate synthase / phosphoribosylanthranilate isomerase: IL334_003660 (87955791). Alternatively: Chorismate + L-Glutamine <=> Anthranilate + Pyruvate + L-Glutamate (R00986, EC 4.1.3.27). Catalysed by anthranilate synthase component I: IL334_005885; anthranilate synthase / indole-3-glycerol phosphate synthase / phosphoribosylanthranilate isomerase: IL334_003660.
Step 2: Anthranilate <=> N-(5-Phospho-D-ribosyl)anthranilate. N-(5-Phospho-D-ribosyl)anthranilate + Diphosphate <=> Anthranilate + 5-Phospho-alpha-D-ribose 1-diphosphate (R01073, EC 2.4.2.18). Catalysed by anthranilate phosphoribosyltransferase: IL334_007720 (87959850).
Step 3: N-(5-Phospho-D-ribosyl)anthranilate <=> 1-(2-Carboxyphenylamino)-1-deoxy-D-ribulose 5-phosphate (R03509, EC 5.3.1.24). Catalysed by anthranilate synthase / indole-3-glycerol phosphate synthase / phosphoribosylanthranilate isomerase: IL334_003660.
Step 4: 1-(2-Carboxyphenylamino)-1-deoxy-D-ribulose 5-phosphate <=> Indoleglycerol phosphate. 1-(2-Carboxyphenylamino)-1-deoxy-D-ribulose 5-phosphate <=> Indoleglycerol phosphate + CO2 + H2O (R03508, EC 4.1.1.48). Catalysed by anthranilate synthase / indole-3-glycerol phosphate synthase / phosphoribosylanthranilate isomerase: IL334_003660.
Step 5: Indoleglycerol phosphate <=> L-Tryptophan. L-Serine + Indoleglycerol phosphate <=> L-Tryptophan + D-Glyceraldehyde 3-phosphate + H2O (R02722, EC 4.2.1.20). Catalysed by tryptophan synthase: IL334_007636 (87959766).

## De novo pyrimidine biosynthesis, glutamine (+ PRPP) => UMP (module M00051, complete in this genome)
Step 1: L-Glutamine <=> Carbamoyl phosphate. 2 ATP + L-Glutamine + HCO3- + H2O <=> 2 ADP + Orthophosphate + L-Glutamate + Carbamoyl phosphate (R00575, EC 6.3.5.5). Catalysed by carbamoyl-phosphate synthase large subunit: IL334_001292 (87953423); carbamoyl-phosphate synthase small subunit: IL334_001931 (87954062); carbamoyl-phosphate synthase / aspartate carbamoyltransferase: IL334_005255 (87957386).
Step 2: Carbamoyl phosphate <=> N-Carbamoyl-L-aspartate. Carbamoyl phosphate + L-Aspartate <=> Orthophosphate + N-Carbamoyl-L-aspartate (R01397, EC 2.1.3.2). Catalysed by carbamoyl-phosphate synthase / aspartate carbamoyltransferase: IL334_005255.
Step 3: N-Carbamoyl-L-aspartate <=> (S)-Dihydroorotate. (S)-Dihydroorotate + H2O <=> N-Carbamoyl-L-aspartate (R01993, EC 3.5.2.3). Catalysed by dihydroorotase: IL334_007538 (87959668).
Step 4: (S)-Dihydroorotate <=> Orotate. (S)-Dihydroorotate + Quinone <=> Orotate + Hydroquinone (R01868, EC 1.3.5.2). Catalysed by dihydroorotate dehydrogenase: IL334_000915 (87953046).
Step 5: Orotate + 5-Phospho-alpha-D-ribose 1-diphosphate <=> Orotidine 5'-phosphate. Orotidine 5'-phosphate + Diphosphate <=> Orotate + 5-Phospho-alpha-D-ribose 1-diphosphate (R01870, EC 2.4.2.10). Catalysed by orotate phosphoribosyltransferase: IL334_007012 (87959142).
Step 6: Orotidine 5'-phosphate <=> UMP. Orotidine 5'-phosphate <=> UMP + CO2 (R00965, EC 4.1.1.23). Catalysed by orotidine-5'-phosphate decarboxylase: IL334_006844 (87958974).

## Glyoxylate cycle (module M00012, complete in this genome)
Step 1: Acetyl-CoA + Oxaloacetate <=> Citrate. Reaction R00351 (IL334_003120), as in step 1 of module M00009.
Step 2: Citrate <=> cis-Aconitate. Reaction R01325 (IL334_004698), as in step 2 of module M00009.
Step 3: cis-Aconitate <=> Isocitrate. Reaction R01900 (IL334_004698), as in step 2 of module M00009.
Step 4: Isocitrate <=> Glyoxylate. Isocitrate <=> Succinate + Glyoxylate (R00479, EC 4.1.3.1). Catalysed by isocitrate/methylisocitrate lyase: IL334_000281 (87952412), IL334_004152 (87956283).
Step 5: Acetyl-CoA + Glyoxylate <=> (S)-Malate. (S)-Malate + CoA <=> Acetyl-CoA + H2O + Glyoxylate (R00472, EC 2.3.3.9). Catalysed by malate synthase: IL334_000063 (87952194).
Step 6: (S)-Malate <=> Oxaloacetate. Reaction R00342 (IL334_006666, IL334_006726), as in step 10 of module M00009.

## Threonine biosynthesis, aspartate => homoserine => threonine (module M00018, complete in this genome)
Step 1: L-Aspartate <=> 4-Phospho-L-aspartate. ATP + L-Aspartate <=> ADP + 4-Phospho-L-aspartate (R00480, EC 2.7.2.4). Catalysed by aspartate kinase: IL334_007142 (87959272).
Step 2: 4-Phospho-L-aspartate <=> L-Aspartate 4-semialdehyde. L-Aspartate 4-semialdehyde + Orthophosphate + NADP+ <=> 4-Phospho-L-aspartate + NADPH + H+ (R02291, EC 1.2.1.11). Catalysed by aspartate-semialdehyde dehydrogenase: IL334_003229 (87955360).
Step 3: L-Aspartate 4-semialdehyde <=> L-Homoserine. L-Homoserine + NAD+ <=> L-Aspartate 4-semialdehyde + NADH + H+ (R01773, EC 1.1.1.3). Catalysed by homoserine dehydrogenase: IL334_001523 (87953654). Alternatively: L-Homoserine + NADP+ <=> L-Aspartate 4-semialdehyde + NADPH + H+ (R01775, EC 1.1.1.3). Catalysed by homoserine dehydrogenase: IL334_001523.
Step 4: L-Homoserine <=> O-Phospho-L-homoserine. ATP + L-Homoserine <=> ADP + O-Phospho-L-homoserine (R01771, EC 2.7.1.39). Catalysed by homoserine kinase: IL334_003734 (87955865).
Step 5: O-Phospho-L-homoserine <=> L-Threonine. O-Phospho-L-homoserine + H2O <=> L-Threonine + Orthophosphate (R01466, EC 4.2.3.1). Catalysed by threonine synthase: IL334_003882 (87956013).

## Lycopene biosynthesis, geranylgeranyl-PP => lycopene (module M00097, complete in this genome)
Step 1: Geranylgeranyl diphosphate <=> Prephytoene diphosphate. 2 Geranylgeranyl diphosphate <=> Diphosphate + Prephytoene diphosphate (R02065, EC 2.5.1.32). Catalysed by 15-cis-phytoene synthase / lycopene beta-cyclase: IL334_004294 (87956425).
Step 2: Prephytoene diphosphate <=> 15-cis-Phytoene. Prephytoene diphosphate <=> Diphosphate + 15-cis-Phytoene (R04218, EC 2.5.1.32). Catalysed by 15-cis-phytoene synthase / lycopene beta-cyclase: IL334_004294.
Step 3: 15-cis-Phytoene <=> 15,9'-dicis-Phytofluene. Reaction R09653. No gene is listed for this step.
Step 4: 15,9'-dicis-Phytofluene <=> 9,15,9'-tricis-zeta-Carotene. Reaction R09654. No gene is listed for this step.
Step 5: 9,15,9'-tricis-zeta-Carotene <=> 9,9'-dicis-zeta-Carotene. Reaction R09655. No gene is listed for this step.
Step 6: 9,9'-dicis-zeta-Carotene <=> 7,9,9'-tricis-Neurosporene. Reaction R09656. No gene is listed for this step.
Step 7: 7,9,9'-tricis-Neurosporene <=> 7,9,7',9'-tetracis-Lycopene. Reaction R09658. No gene is listed for this step.
Step 8: 7,9,7',9'-tetracis-Lycopene <=> Lycopene. Reaction R07512. No gene is listed for this step.
Step 9: From the product of step 2: 15-cis-Phytoene <=> all-trans-Phytofluene. 15-cis-Phytoene + Acceptor <=> all-trans-Phytofluene + Reduced acceptor (R09692, EC 1.3.99.30). Catalysed by phytoene desaturase (3,4-didehydrolycopene-forming): IL334_005169 (87957300).
Step 10: all-trans-Phytofluene <=> all-trans-zeta-Carotene. all-trans-Phytofluene + Acceptor <=> all-trans-zeta-Carotene + Reduced acceptor (R04787, EC 1.3.99.30). Catalysed by phytoene desaturase (3,4-didehydrolycopene-forming): IL334_005169.
Step 11: all-trans-zeta-Carotene <=> all-trans-Neurosporene. all-trans-zeta-Carotene + Reduced acceptor + Oxygen <=> all-trans-Neurosporene + 2 H2O + Acceptor (R04798, EC 1.3.99.30). Catalysed by phytoene desaturase (3,4-didehydrolycopene-forming): IL334_005169.
Step 12: all-trans-Neurosporene <=> Lycopene. all-trans-Neurosporene + Reduced acceptor + Oxygen <=> Lycopene + Acceptor + 2 H2O (R04800, EC 1.3.99.30). Catalysed by phytoene desaturase (3,4-didehydrolycopene-forming): IL334_005169.

## Pyrimidine deoxyribonucleotide biosynthesis, UDP => dTTP (module M00938, complete in this genome)
Step 1: UDP <=> dUDP. Reaction R02018 (IL334_005393, IL334_000470, IL334_006343), as in step 7 of module M00053.
Step 2: dUDP <=> dUTP. Reaction R02331 (IL334_001760, IL334_006586), as in step 8 of module M00053.
Step 3: dUTP <=> dUMP. dUTP + H2O <=> dUMP + Diphosphate (R02100, EC 3.6.1.23). Catalysed by dUTP diphosphatase: IL334_001200 (87953331).
Step 4: dUMP <=> dTMP. dUMP + 5,10-Methylenetetrahydrofolate <=> Dihydrofolate + dTMP (R02101, EC 2.1.1.45). Catalysed by thymidylate synthase: IL334_001618 (87953749).
Step 5: dTMP <=> dTDP. ATP + dTMP <=> ADP + dTDP (R02094, EC 2.7.4.9). Catalysed by dTMP kinase: IL334_001000 (87953131).
Step 6: dTDP <=> dTTP. ATP + dTDP <=> ADP + dTTP (R02093, EC 2.7.4.6). Catalysed by nucleoside-diphosphate kinase: IL334_001760, IL334_006586.

## Ornithine biosynthesis, glutamate => ornithine (module M00028, complete in this genome)
Step 1: L-Glutamate <=> N-Acetyl-L-glutamate. Acetyl-CoA + L-Glutamate <=> CoA + N-Acetyl-L-glutamate (R00259, EC 2.3.1.1). Catalysed by amino-acid N-acetyltransferase: IL334_000952 (87953083); glutamate N-acetyltransferase / amino-acid N-acetyltransferase: IL334_004790 (87956921).
Step 2: N-Acetyl-L-glutamate <=> N-Acetyl-L-glutamate 5-phosphate. ATP + N-Acetyl-L-glutamate <=> ADP + N-Acetyl-L-glutamate 5-phosphate (R02649, EC 2.7.2.8). Catalysed by N-acetyl-gamma-glutamyl-phosphate reductase / acetylglutamate kinase: IL334_006035 (87958165).
Step 3: N-Acetyl-L-glutamate 5-phosphate <=> N-Acetyl-L-glutamate 5-semialdehyde. N-Acetyl-L-glutamate 5-semialdehyde + Orthophosphate + NADP+ <=> N-Acetyl-L-glutamate 5-phosphate + NADPH + H+ (R03443, EC 1.2.1.38). Catalysed by N-acetyl-gamma-glutamyl-phosphate reductase / acetylglutamate kinase: IL334_006035.
Step 4: N-Acetyl-L-glutamate 5-semialdehyde <=> N-Acetylornithine. N-Acetylornithine + 2-Oxoglutarate <=> N-Acetyl-L-glutamate 5-semialdehyde + L-Glutamate (R02283, EC 2.6.1.11). Catalysed by acetylornithine aminotransferase: IL334_007665 (87959795).
Step 5: N-Acetylornithine <=> L-Ornithine. N-Acetylornithine + L-Glutamate <=> L-Ornithine + N-Acetyl-L-glutamate (R02282, EC 2.3.1.35). Catalysed by glutamate N-acetyltransferase / amino-acid N-acetyltransferase: IL334_004790.

## Guanine ribonucleotide biosynthesis, IMP => GDP,GTP (module M00050, complete in this genome)
Step 1: IMP <=> Xanthosine 5'-phosphate. IMP + NAD+ + H2O <=> Xanthosine 5'-phosphate + NADH + H+ (R01130, EC 1.1.1.205). Catalysed by IMP dehydrogenase: IL334_000204 (87952335).
Step 2: Xanthosine 5'-phosphate <=> GMP. ATP + Xanthosine 5'-phosphate + Ammonia <=> AMP + Diphosphate + GMP (R01230, EC 6.3.5.2). Catalysed by GMP synthase (glutamine-hydrolysing): IL334_000629 (87952760). Alternatively: ATP + Xanthosine 5'-phosphate + L-Glutamine + H2O <=> AMP + Diphosphate + GMP + L-Glutamate (R01231, EC 6.3.5.2). Catalysed by GMP synthase (glutamine-hydrolysing): IL334_000629.
Step 3: GMP <=> GDP. ATP + GMP <=> ADP + GDP (R00332, EC 2.7.4.8). Catalysed by guanylate kinase: IL334_000793 (87952924).
Step 4: GDP <=> GTP. ATP + GDP <=> ADP + GTP (R00330, EC 2.7.4.6). Catalysed by nucleoside-diphosphate kinase: IL334_001760, IL334_006586.

## Pyrimidine ribonucleotide biosynthesis, UMP => UDP/UTP,CDP/CTP (module M00052, complete in this genome)
Step 1: UMP <=> UDP. ATP + UMP <=> ADP + UDP (R00158, EC 2.7.4.14). Catalysed by UMP-CMP kinase: IL334_006136 (87958266).
Step 2: UDP <=> UTP. ATP + UDP <=> ADP + UTP (R00156, EC 2.7.4.6). Catalysed by nucleoside-diphosphate kinase: IL334_001760, IL334_006586.
Step 3: UTP <=> CTP. ATP + UTP + Ammonia <=> ADP + Orthophosphate + CTP (R00571, EC 6.3.4.2). Catalysed by CTP synthase: IL334_002961 (87955092). Alternatively: ATP + UTP + L-Glutamine + H2O <=> ADP + Orthophosphate + CTP + L-Glutamate (R00573, EC 6.3.4.2). Catalysed by CTP synthase: IL334_002961.
Step 4: CTP <=> CDP. ATP + CDP <=> ADP + CTP (R00570, EC 2.7.4.6). Catalysed by nucleoside-diphosphate kinase: IL334_001760, IL334_006586.

## C1-unit interconversion, eukaryotes (module M00141, complete in this genome)
Step 1: Tetrahydrofolate <=> 5,10-Methylenetetrahydrofolate. 5,10-Methylenetetrahydrofolate + Glycine + H2O <=> Tetrahydrofolate + L-Serine (R00945, EC 2.1.2.1). Catalysed by glycine hydroxymethyltransferase: IL334_001723 (87953854).
Step 2: 5,10-Methylenetetrahydrofolate <=> 5,10-Methenyltetrahydrofolate. 5,10-Methylenetetrahydrofolate + NADP+ <=> 5,10-Methenyltetrahydrofolate + NADPH (R01220, EC 1.5.1.5). Catalysed by methylenetetrahydrofolate dehydrogenase (NADP+) / methenyltetrahydrofolate cyclohydrolase / formyltetrahydrofolate synthetase: IL334_005652 (87957782). Alternatively: 5,10-Methylenetetrahydrofolate + NAD+ <=> 5,10-Methenyltetrahydrofolate + NADH (R01218, EC 1.5.1.15). Catalysed by methylenetetrahydrofolate dehydrogenase (NAD+): IL334_005947 (87958077).
Step 3: 5,10-Methenyltetrahydrofolate <=> 10-Formyltetrahydrofolate. 5,10-Methenyltetrahydrofolate + H2O <=> 10-Formyltetrahydrofolate + H+ (R01655, EC 3.5.4.9). Catalysed by methylenetetrahydrofolate dehydrogenase (NADP+) / methenyltetrahydrofolate cyclohydrolase / formyltetrahydrofolate synthetase: IL334_005652.
Step 4: 10-Formyltetrahydrofolate <=> Tetrahydrofolate. Tetrahydrofolate + Formate + ATP <=> ADP + Orthophosphate + 10-Formyltetrahydrofolate (R00943, EC 6.3.4.3). Catalysed by methylenetetrahydrofolate dehydrogenase (NADP+) / methenyltetrahydrofolate cyclohydrolase / formyltetrahydrofolate synthetase: IL334_005652.

## Biotin biosynthesis, pimeloyl-ACP/CoA => biotin (module M00123, complete in this genome)
Step 1: Pimeloyl-[acyl-carrier protein] <=> 8-Amino-7-oxononanoate. Pimeloyl-[acyl-carrier protein] + L-Alanine <=> 8-Amino-7-oxononanoate + Acyl-carrier protein + CO2 (R10124, EC 2.3.1.47). Catalysed by 8-amino-7-oxononanoate synthase: IL334_003272 (87955403).
Step 2: New starting compound: Pimeloyl-CoA <=> 8-Amino-7-oxononanoate. Pimeloyl-CoA + L-Alanine <=> 8-Amino-7-oxononanoate + CoA + CO2 (R03210, EC 2.3.1.47). Catalysed by 8-amino-7-oxononanoate synthase: IL334_003272.
Step 3: 8-Amino-7-oxononanoate <=> 7,8-Diaminononanoate. S-Adenosyl-L-methionine + 8-Amino-7-oxononanoate <=> S-Adenosyl-4-methylthio-2-oxobutanoate + 7,8-Diaminononanoate (R03231, EC 2.6.1.62). Catalysed by bifunctional dethiobiotin synthetase / spermidine---8-amino-7-oxononanoate transaminase: IL334_003863 (87955994).
Step 4: 7,8-Diaminononanoate <=> Dethiobiotin. ATP + 7,8-Diaminononanoate + CO2 <=> ADP + Orthophosphate + Dethiobiotin (R03182, EC 6.3.3.3). Catalysed by bifunctional dethiobiotin synthetase / spermidine---8-amino-7-oxononanoate transaminase: IL334_003863.
Step 5: Dethiobiotin <=> Biotin. Dethiobiotin + Sulfur donor + 2 S-Adenosyl-L-methionine + 2 e- + 2 H+ <=> Biotin + 2 L-Methionine + 2 5'-Deoxyadenosine (R01078, EC 2.8.1.6). Catalysed by biotin synthase: IL334_005836 (87957966).

## GABA (gamma-Aminobutyrate) shunt (module M00027, complete in this genome)
Step 1: L-Glutamate <=> 4-Aminobutanoate. L-Glutamate <=> 4-Aminobutanoate + CO2 (R00261, EC 4.1.1.15). Catalysed by glutamate decarboxylase: IL334_000325 (87952456).
Step 2: 4-Aminobutanoate <=> Succinate semialdehyde. 4-Aminobutanoate + 2-Oxoglutarate <=> Succinate semialdehyde + L-Glutamate (R01648, EC 2.6.1.19). Catalysed by 4-aminobutyrate aminotransferase: IL334_000986 (87953117), IL334_001846 (87953977); 4-aminobutyrate aminotransferase / (S)-3-amino-2-methylpropionate transaminase: IL334_006524 (87958654).
Step 3: Succinate semialdehyde <=> Succinate. Succinate semialdehyde + NAD+ + H2O <=> Succinate + NADH + H+ (R00713, EC 1.2.1.16). Catalysed by succinate-semialdehyde dehydrogenase / glutarate-semialdehyde dehydrogenase: IL334_001849 (87953980), IL334_001975 (87954106). Alternatively: Succinate semialdehyde + NADP+ + H2O <=> Succinate + NADPH + H+ (R00714, EC 1.2.1.16, 1.2.1.79). Catalysed by succinate-semialdehyde dehydrogenase / glutarate-semialdehyde dehydrogenase: IL334_001849, IL334_001975.

## Adenine ribonucleotide biosynthesis, IMP => ADP,ATP (module M00049, complete in this genome)
Step 1: IMP <=> N6-(1,2-Dicarboxyethyl)-AMP. GTP + IMP + L-Aspartate <=> GDP + Orthophosphate + N6-(1,2-Dicarboxyethyl)-AMP (R01135, EC 6.3.4.4). Catalysed by adenylosuccinate synthase: IL334_000990 (87953121).
Step 2: N6-(1,2-Dicarboxyethyl)-AMP <=> AMP. N6-(1,2-Dicarboxyethyl)-AMP <=> Fumarate + AMP (R01083, EC 4.3.2.2). Catalysed by adenylosuccinate lyase: IL334_006667 (87958797).
Step 3: AMP => ADP. ATP + AMP <=> 2 ADP (R00127, EC 2.7.4.3). Catalysed by adenylate kinase: IL334_000348 (87952479); adenylate kinase: IL334_002432 (87954563). Alternatively: Nucleoside triphosphate + AMP <=> NDP + ADP (R00333, EC 2.7.4.10). Catalysed by nucleoside-triphosphate--adenylate kinase: IL334_001853 (87953984).
Step 4: ADP <=> ATP. ATP + NDP <=> ADP + Nucleoside triphosphate (R00331, EC 2.7.4.6). Catalysed by nucleoside-diphosphate kinase: IL334_001760, IL334_006586.

## Formaldehyde assimilation, xylulose monophosphate pathway (module M00344, complete in this genome)
Step 1: Formaldehyde <=> Glycerone. D-Xylulose 5-phosphate + Formaldehyde <=> D-Glyceraldehyde 3-phosphate + Glycerone (R01440, EC 2.2.1.3). Catalysed by dihydroxyacetone synthase: IL334_006919 (87959049).
Step 2: Glycerone <=> Glycerone phosphate. ATP + Glycerone <=> ADP + Glycerone phosphate (R01011, EC 2.7.1.29). Catalysed by triose/dihydroxyacetone kinase / FAD-AMP lyase (cyclizing): IL334_000910 (87953041), IL334_007729 (87959859).
Step 3: Glycerone phosphate <=> D-Fructose 1,6-bisphosphate. Reaction R01068 (IL334_003836, IL334_007737), as in step 4 of module M00001.
Step 4: D-Fructose 1,6-bisphosphate <=> D-Fructose 6-phosphate. Reaction R00762 (IL334_003124), as in step 8 of module M00003.

## Assimilatory sulfate reduction, sulfate => H2S (module M00176, complete in this genome)
Step 1: Sulfate <=> Adenylyl sulfate. ATP + Sulfate <=> Diphosphate + Adenylyl sulfate (R00529, EC 2.7.7.4). Catalysed by sulfate adenylyltransferase: IL334_007256 (87959386).
Step 2: Adenylyl sulfate <=> 3'-Phosphoadenylyl sulfate. ATP + Adenylyl sulfate <=> ADP + 3'-Phosphoadenylyl sulfate (R00509, EC 2.7.1.25). Catalysed by adenylylsulfate kinase: IL334_005386 (87957517).
